AGORA2 Enterococcus faecalis WH257: Nucleotide salvage pathway
Organism: Enterococcus faecalis WH257
4 reactions and 4 genes.

1. Adenine Phosphoribosyltransferase, EC 2.4.2.7, 2.4.2.8
   Adenine + 5-Phospho-alpha-D-ribose 1-diphosphate => AMP + Diphosphate  (cytosol)
   Genes: UCU_RS10550

2. Guanine Phosphoribosyltransferase, EC 2.4.2.22, 2.4.2.7, 2.4.2.8
   Guanine + 5-Phospho-alpha-D-ribose 1-diphosphate => GMP + Diphosphate  (cytosol)
   Genes: UCU_RS20305

3. Hypoxanthine Phosphoribosyltransferase (Hypoxanthine), EC 2.4.2.8
   Hypoxanthine + 5-Phospho-alpha-D-ribose 1-diphosphate => IMP + Diphosphate  (cytosol)
   Genes: UCU_RS20305

4. uracil phosphoribosyltransferase, EC 2.4.2.9
   5-Phospho-alpha-D-ribose 1-diphosphate + uracil => Diphosphate + UMP  (cytosol)
   Genes: (UCU_RS13740 or UCU_RS10710) and UCU_RS10710